# Tyrosine metabolism - Bacillus subtilis PY79
KEGG pathway bsp00350
Organism: Bacillus subtilis PY79 (Prokaryotes > Bacteria > Bacilli > Bacillus)
The steps and any description are KEGG's general ones. This genome's genes are matched to them by orthology.
Only part of this genome's gene assignments is listed here.
Class: Metabolism > Amino acid metabolism

Reactions:
L-Tyrosine <=> 3-(4-Hydroxyphenyl)pyruvate. L-Tyrosine + 2-Oxoglutarate <=> 3-(4-Hydroxyphenyl)pyruvate + L-Glutamate (R00734, EC 2.6.1.1, 2.6.1.9). Catalysed by aspartate aminotransferase: U712_10830; histidinol-phosphate aminotransferase: U712_10965; aspartate aminotransferase: U712_04870.
L-Tyrosine => 3-(4-Hydroxyphenyl)pyruvate. L-Tyrosine + H2O + Oxygen <=> 3-(4-Hydroxyphenyl)pyruvate + Ammonia + Hydrogen peroxide (R00729, EC 1.4.3.2). Catalysed by L-amino-acid oxidase: U712_10020.
Tyramine => 4-Hydroxyphenylacetaldehyde. Tyramine + H2O + Oxygen <=> 4-Hydroxyphenylacetaldehyde + Ammonia + Hydrogen peroxide (R02382, EC 1.4.3.4). Catalysed by monoamine oxidase: U712_10020.
4-Hydroxyphenylacetate => 3,4-Dihydroxyphenylacetate. 4-Hydroxyphenylacetate + Oxygen + NADH + H+ <=> 3,4-Dihydroxyphenylacetate + NAD+ + H2O (R02698, EC 1.14.14.9). Catalysed by 4-hydroxyphenylacetate 3-monooxygenase: U712_09805.
Succinate semialdehyde => Succinate. Succinate semialdehyde + NAD+ + H2O <=> Succinate + NADH + H+ (R00713, EC 1.2.1.16). Catalysed by succinate-semialdehyde dehydrogenase / glutarate-semialdehyde dehydrogenase: U712_02030.
Succinate semialdehyde => Succinate. Succinate semialdehyde + NADP+ + H2O <=> Succinate + NADPH + H+ (R00714, EC 1.2.1.16, 1.2.1.79). Catalysed by succinate-semialdehyde dehydrogenase / glutarate-semialdehyde dehydrogenase: U712_02030.
Dopamine => 3,4-Dihydroxyphenylacetaldehyde. Dopamine + H2O + Oxygen <=> 3,4-Dihydroxyphenylacetaldehyde + Ammonia + Hydrogen peroxide (R04300, EC 1.4.3.4). Catalysed by monoamine oxidase: U712_10020.
3-Methoxytyramine => 3-Methoxy-4-hydroxyphenylacetaldehyde. 3-Methoxytyramine + H2O + Oxygen <=> 3-Methoxy-4-hydroxyphenylacetaldehyde + Hydrogen peroxide + Ammonia (R04890, EC 1.4.3.4). Catalysed by monoamine oxidase: U712_10020.
L-Noradrenaline => 3,4-Dihydroxymandelaldehyde. L-Noradrenaline + H2O + Oxygen <=> 3,4-Dihydroxymandelaldehyde + Ammonia + Hydrogen peroxide (R02532, EC 1.4.3.4). Catalysed by monoamine oxidase: U712_10020.
L-Normetanephrine => 3-Methoxy-4-hydroxyphenylglycolaldehyde. L-Normetanephrine + H2O + Oxygen <=> 3-Methoxy-4-hydroxyphenylglycolaldehyde + Ammonia + Hydrogen peroxide (R04893, EC 1.4.3.4). Catalysed by monoamine oxidase: U712_10020.
L-Adrenaline => 3,4-Dihydroxymandelaldehyde. L-Adrenaline + H2O + Oxygen <=> 3,4-Dihydroxymandelaldehyde + Methylamine + Hydrogen peroxide (R02919, EC 1.4.3.4). Catalysed by monoamine oxidase: U712_10020.
L-Metanephrine => 3-Methoxy-4-hydroxyphenylglycolaldehyde. L-Metanephrine + H2O + Oxygen <=> 3-Methoxy-4-hydroxyphenylglycolaldehyde + Hydrogen peroxide + Methylamine (R04894, EC 1.4.3.4). Catalysed by monoamine oxidase: U712_10020.
3-Hydroxyphenylacetate => 3,4-Dihydroxyphenylacetate. 3-Hydroxyphenylacetate + Oxygen + NADH + H+ <=> 3,4-Dihydroxyphenylacetate + NAD+ + H2O (R03299, EC 1.14.14.9). Catalysed by 4-hydroxyphenylacetate 3-monooxygenase: U712_09805.
3,4-Dihydroxyphenylethyleneglycol <=> 3,4-Dihydroxymandelaldehyde. 3,4-Dihydroxyphenylethyleneglycol + NAD+ <=> 3,4-Dihydroxymandelaldehyde + NADH + H+ (R04880, EC 1.1.1.1). Catalysed by S-(hydroxymethyl)glutathione dehydrogenase / alcohol dehydrogenase: U712_13235.
